SRR9219833.asm1 (Gibbons-Lab/2021_microbiome_course_data): Histidine metabolism
Organism: an organism or community that the file does not name
13 reactions and 11 genes.
The model file names no subsystems; reactions are grouped by the subsystem or pathway that their identifiers have in BiGG, VMH, KEGG or MetaCyc, so a group may be only a fragment of its pathway.

- ATP + Alpha-D-Ribose 5-phosphate <=> AMP + H+ + 5-Phospho-alpha-D-ribose 1-diphosphate in the cytosol. Phosphoribosylpyrophosphate synthetase (EC 2.7.6.1), encoded by k141_16_476 or k141_43_31.
- ATP + 5-Phospho-alpha-D-ribose 1-diphosphate => Diphosphate + 1-(5-Phosphoribosyl)-ATP in the cytosol. ATP phosphoribosyltransferase (EC 2.4.2.17), encoded by k141_16_457.
- H2O + 1-(5-Phosphoribosyl)-ATP => H+ + Diphosphate + 1-(5-Phosphoribosyl)-AMP in the cytosol. Phosphoribosyl-ATP pyrophosphatase (EC 3.6.1.31), encoded by k141_16_458 or k141_16_464 or k141_30_162.
- H2O + 1-(5-Phosphoribosyl)-AMP => 1-(5-Phosphoribosyl)-5-[(5-phosphoribosylamino)methylideneamino]imidazole-4-carboxamide in the cytosol. Phosphoribosyl-AMP cyclohydrolase (EC 3.5.4.19), encoded by k141_16_464 or k141_30_162.
- 1-(5-Phosphoribosyl)-5-[(5-phosphoribosylamino)methylideneamino]imidazole-4-carboxamide <=> 5-[(5-phospho-1-deoxyribulos-1-ylamino)methylideneamino]-1-(5-phosphoribosyl)imidazole-4-carboxamide in the cytosol. 1-(5-phosphoribosyl)-5-[(5-phosphoribosylamino)methylideneamino)imidazole-4-carboxamide isomerase (EC 5.3.1.16), encoded by k141_30_157.
- L-Glutamine + 5-[(5-phospho-1-deoxyribulos-1-ylamino)methylideneamino]-1-(5-phosphoribosyl)imidazole-4-carboxamide => 5-Amino-1-(5-Phospho-D-ribosyl)imidazole-4-carboxamide + D-erythro-1-(Imidazol-4-yl)glycerol 3-phosphate + L-Glutamate + H+ in the cytosol. Imidazole-glycerol-3-phosphate synthase (EC 2.4.2.-, 4.1.3.-), encoded by k141_16_465 or (k141_16_465 and k141_30_158).
- D-erythro-1-(Imidazol-4-yl)glycerol 3-phosphate => H2O + 3-(Imidazol-4-yl)-2-oxopropyl phosphate in the cytosol. Imidazoleglycerol-phosphate dehydratase (EC 4.2.1.19), encoded by k141_30_160.
- L-Glutamate + 3-(Imidazol-4-yl)-2-oxopropyl phosphate => 2-Oxoglutarate + L-Histidinol phosphate in the cytosol. Histidinol-phosphate transaminase (EC 2.6.1.9), encoded by k141_30_161.
- H2O + L-Histidinol phosphate => L-Histidinol + Phosphate in the cytosol. Histidinol-phosphatase (EC 3.1.3.15), encoded by k141_30_160.
- H2O + L-Histidinol + 2 NAD+ => 3 H+ + L-Histidine + 2 NADH in the cytosol. Histidinol dehydrogenase, cytosol (EC 1.1.1.23), encoded by k141_30_162.
- H2O + L-Histidinol + 2 NAD+ => 3 H+ + L-Histidine + 2 NADH in the cytosol. Histidinol dehydrogenase (EC 1.1.1.23), encoded by k141_30_162.
- L-Histidinol + NAD+ <=> H+ + L-histidinal + NADH in the cytosol. Histidinol dehydrogenase step (Histidinal forming), encoded by k141_30_162.
- H2O + L-histidinal + NAD+ => 2 H+ + L-Histidine + NADH in the cytosol. Histidinol dehydrogenase (histidine forming), encoded by k141_30_162.